Transport reactions in Homo sapiens (part 9 of 22)
Subsystem of blankName (saracardoso/Metabolic_Models), a genome-scale metabolic model of Homo sapiens. It holds 4034 reactions and 586 genes.

- citrulline [mitochondria] => citrulline [cytosol]. Citrulline Mitochondrial Transport via Proton Antiport (EC 3.2.1.14), encoded by SLC25A15 or SLC25A2. PMID 14598172. MetaNetX MNXR96735. Closed in the default model.
- H+ [cytosol] + lysine [mitochondria] => H+ [mitochondria] + lysine [cytosol]. MAR06321, encoded by SLC25A15 or SLC25A2. PMID 14598172, 8132483. MetaNetX MNXR101267. Closed in the default model.
- lysine [extracellular] + Na+ [extracellular] => lysine [cytosol] + Na+ [cytosol]. MAR08917, encoded by SLC22A5 or SLC6A14. MetaNetX MNXR101268. Closed in the default model.
- chloride [extracellular] + lysine [extracellular] + 2 Na+ [extracellular] => chloride [cytosol] + lysine [cytosol] + 2 Na+ [cytosol]. MAR09596, encoded by SLC6A9 or SLC6A14. Closed in the default model.
- chloride [extracellular] + methionine [extracellular] + 2 Na+ [extracellular] => chloride [cytosol] + methionine [cytosol] + 2 Na+ [cytosol]. MAR09597, encoded by SLC6A9 or SLC6A14. Closed in the default model.
- chloride [extracellular] + methionine [extracellular] + Na+ [extracellular] => chloride [cytosol] + methionine [cytosol] + Na+ [cytosol]. Methionine Transport by B0At3, encoded by CLTRN and SLC6A18. Closed in the default model.
- sarcosine [cytosol] <=> sarcosine [extracellular]. MAR04982, no gene assigned. PMID 11004451, 4684694, 5096515, 7388024. MetaNetX MNXR104273.
- sarcosine [cytosol] <=> sarcosine [mitochondria]. MAR08731, no gene assigned. MetaNetX MNXR104273.
- sarcosine [cytosol] => sarcosine [peroxisome]. MAR03850, no gene assigned. Closed in the default model.
- phenylalanine [cytosol] + H+ [inner mitochondria] => H+ [mitochondria] + phenylalanine [mitochondria]. MAR05115, no gene assigned. MetaNetX MNXR102635.
- phenylalanine [mitochondria] + H+ [inner mitochondria] => H+ [mitochondria] + phenylalanine [cytosol]. MAR05116, no gene assigned. MetaNetX MNXR105473. Closed in the default model.
- isoleucine [cytosol] + H+ [inner mitochondria] => H+ [mitochondria] + isoleucine [mitochondria]. MAR05107, no gene assigned. MetaNetX MNXR100824. Closed in the default model.
- isoleucine [cytosol] <=> isoleucine [mitochondria]. Transport of Isoleucine, Mitochondrial (EC 1.1.1.42), no gene assigned. PMID 11004451. MetaNetX MNXR100824.
- histidine [cytosol] + H+ [inner mitochondria] => H+ [mitochondria] + histidine [mitochondria]. MAR06325, encoded by SLC25A2. MetaNetX MNXR100645. Closed in the default model.
- histidine [mitochondria] + H+ [inner mitochondria] => H+ [mitochondria] + histidine [cytosol]. MAR06326, encoded by SLC25A2. PMID 14598172, 8132483. MetaNetX MNXR100647. Closed in the default model.
- chloride [extracellular] + histidine [extracellular] + 2 Na+ [extracellular] => chloride [cytosol] + histidine [cytosol] + 2 Na+ [cytosol]. MAR09593, encoded by SLC6A9 or SLC6A14. Closed in the default model.
- glutamine [extracellular] + H+ [cytosol] + Na+ [extracellular] => glutamine [cytosol] + H+ [extracellular] + Na+ [cytosol]. MAR06380, encoded by SLC38A5 or SLC38A1 or SLC38A2 or SLC38A4 or SLC6A14. PMID 12845534. MetaNetX MNXR100261. Closed in the default model.
- D-serine [cytosol] + glutamine [extracellular] => D-serine [extracellular] + glutamine [cytosol]. MAR08733, encoded by SLC7A10 and SLC3A2. MetaNetX MNXR104336. Closed in the default model.
- D-serine [extracellular] => D-serine [cytosol]. MAR09191, encoded by SLC7A10 and SLC3A2. Rhea 29457, 29455. Closed in the default model.
- D-serine [cytosol] + glycine [extracellular] => D-serine [extracellular] + glycine [cytosol]. MAR08734, encoded by SLC7A10 and SLC3A2. MetaNetX MNXR104337. Closed in the default model.
- chloride [extracellular] + glutamine [extracellular] + 2 Na+ [extracellular] => chloride [cytosol] + glutamine [cytosol] + 2 Na+ [cytosol]. Transport of L-Glutamine by Atb0 Transporter, encoded by SLC6A14. PMID 18195088. MetaNetX MNXR100248. Closed in the default model.
- chloride [extracellular] + glutamine [extracellular] + Na+ [extracellular] => chloride [cytosol] + glutamine [cytosol] + Na+ [cytosol]. Glutamine Transport by B0At3, encoded by CLTRN and SLC6A18. Closed in the default model.
- glycine [extracellular] + H+ [cytosol] + Na+ [extracellular] => glycine [cytosol] + H+ [extracellular] + Na+ [cytosol]. MAR09606, encoded by SLC38A5.
- chloride [extracellular] + glycine [extracellular] + Na+ [extracellular] => chloride [cytosol] + glycine [cytosol] + Na+ [cytosol]. MAR09616, encoded by SLC6A5 or SLC6A9. Closed in the default model.
- putrescine [extracellular] <=> putrescine [cytosol]. Diffusion of Putriscine into the Endothelial Cells, no gene assigned. PMID 9505881, 11564949. MetaNetX MNXR103339.
- putrescine [cytosol] <=> putrescine [mitochondria]. MAR04959, no gene assigned. PMID 1526979. MetaNetX MNXR103339.
- alanine [extracellular] + Na+ [extracellular] + trans-4-hydroxy-L-proline [cytosol] => alanine [cytosol] + Na+ [cytosol] + trans-4-hydroxy-L-proline [extracellular]. Transport of Hydroxy-Proline, encoded by SLC1A4. PMID 14502423, 17475673. MetaNetX MNXR95021.
- chloride [extracellular] + 2 Na+ [extracellular] + trans-4-hydroxy-L-proline [extracellular] => chloride [cytosol] + 2 Na+ [cytosol] + trans-4-hydroxy-L-proline [cytosol]. Transport of L-Oh-Proline by the Apical Imino Amino Acid Transporters in Kidney And Intestine, encoded by CLTRN and SLC6A20. PMID 19657969, 15632147, 18195088, 18400692, 19184091. MetaNetX MNXR95046.
- trans-4-hydroxy-L-proline [extracellular] <=> trans-4-hydroxy-L-proline [mitochondria]. Transport of Trans-4-Hydroxy-L-Proline, no gene assigned. MetaNetX MNXR95022.
- alanine [extracellular] + chloride [extracellular] + Na+ [extracellular] => alanine [cytosol] + chloride [cytosol] + Na+ [cytosol]. Alanine Transport by B0At3, encoded by CLTRN and SLC6A18. Closed in the default model.
- beta-alanine [extracellular] + chloride [extracellular] + 2 Na+ [extracellular] => beta-alanine [cytosol] + chloride [cytosol] + 2 Na+ [cytosol]. MAR09601, encoded by SLC6A6 or SLC6A9 or SLC6A14. Closed in the default model.
- ATP [cytosol] + 3 beta-alanine [cytosol] + H2O [cytosol] => ADP [cytosol] + 3 beta-alanine [extracellular] + H+ [cytosol] + Pi [cytosol]. MAR07736, encoded by SLC32A1. MetaNetX MNXR96211.
- beta-alanine [extracellular] => beta-alanine [cytosol]. MAR04952, no gene assigned. PMID 10721894, 11787643, 12269802, 12504794, 16955229, 17401668, 18599538, 3132542, 487087, 551321, 6418146, 7731061, 8010975, 8382624, 8654117, 8899554, 911815, 917262. MetaNetX MNXR95682. Closed in the default model.
- beta-alanine [cytosol] <=> beta-alanine [mitochondria]. MAR04953, no gene assigned. PMID 10721894, 11787643, 12269802, 12504794, 16955229, 17401668, 18599538, 3132542, 487087, 551321, 6418146, 7731061, 8010975, 8382624, 8654117, 8899554, 911815, 917262. MetaNetX MNXR95682.
- ATP [cytosol] + beta-alanine [cytosol] + H2O [cytosol] => ADP [cytosol] + beta-alanine [extracellular] + H+ [cytosol] + Pi [cytosol]. B-Alanine Secretion via Secretory Vesicle (ATP Driven) (EC 2.3.1.65), encoded by SLC32A1. PMID 12750892, 15383652. MetaNetX MNXR96211. Closed in the default model.
- beta-alanine [extracellular] + 2 chloride [extracellular] + 3 Na+ [extracellular] => beta-alanine [cytosol] + 2 chloride [cytosol] + 3 Na+ [cytosol]. MAR09602, encoded by SLC6A12. Closed in the default model.
- beta-alanine [extracellular] + H+ [extracellular] => beta-alanine [cytosol] + H+ [cytosol]. Transport of Beta Alanine by Pat1 in Renal And Intestinal Cells, encoded by SLC36A1. PMID 17123464, 18400692, 11390972, 15345686, 18195088. Rhea 29461, 29459; MetaNetX MNXR96212.
- betaine [extracellular] + 2 chloride [extracellular] + 3 Na+ [extracellular] => betaine [cytosol] + 2 chloride [cytosol] + 3 Na+ [cytosol]. MAR09603, encoded by SLC6A12. Closed in the default model.
- 4-aminobutyrate [extracellular] + 2 chloride [extracellular] + 3 Na+ [extracellular] => 4-aminobutyrate [cytosol] + 2 chloride [cytosol] + 3 Na+ [cytosol]. MAR09604, encoded by SLC6A12. Closed in the default model.
- 3 4-aminobutyrate [cytosol] + ATP [cytosol] + H2O [cytosol] => 3 4-aminobutyrate [extracellular] + ADP [cytosol] + H+ [cytosol] + Pi [cytosol]. MAR07738, encoded by SLC32A1. MetaNetX MNXR99916. Closed in the default model.
- 4-aminobutyrate [extracellular] + 2 Na+ [extracellular] => 4-aminobutyrate [cytosol] + 2 Na+ [cytosol]. MAR04691, encoded by SLC6A13 or SLC6A12 or SLC6A11 or SLC6A1. Closed in the default model.
- 4-aminobutyrate [cytosol] <=> 4-aminobutyrate [mitochondria]. MAR04692, no gene assigned. MetaNetX MNXR94993.
- 4-aminobutyrate [cytosol] + ATP [cytosol] + H2O [cytosol] => 4-aminobutyrate [extracellular] + ADP [cytosol] + H+ [cytosol] + Pi [cytosol]. GABA Secretion via Secretory Vesicle (ATP Driven), encoded by SLC32A1. PMID 12750892, 15383652. MetaNetX MNXR99916. Closed in the default model.
- 4-aminobutyrate [extracellular] + H+ [extracellular] => 4-aminobutyrate [cytosol] + H+ [cytosol]. MAR08354, encoded by SLC36A1. MetaNetX MNXR94994.
- 4-aminobutyrate [extracellular] + chloride [extracellular] + 2 Na+ [extracellular] => 4-aminobutyrate [cytosol] + chloride [cytosol] + 2 Na+ [cytosol]. MAR09613, encoded by SLC6A13 or SLC6A11 or SLC6A1. Closed in the default model.
- 4-aminobutyrate [extracellular] + chloride [extracellular] + Na+ [extracellular] => 4-aminobutyrate [cytosol] + chloride [cytosol] + Na+ [cytosol]. GABA Transport by Bgt, encoded by SLC6A12. Closed in the default model.
- chloride [extracellular] + choline [extracellular] + Na+ [extracellular] => chloride [cytosol] + choline [cytosol] + Na+ [cytosol]. MAR09620, encoded by SLC5A7. Closed in the default model.
- choline [cytosol] <=> choline [extracellular]. MAR04954, encoded by SLC44A1 or SLC22A2 or SLC44A2 or SLC44A5 or SLC44A3 or SLC22A1 or SLC22A5 or SLC44A4. PMID 16636297, 18632827, 8707261. Rhea 32754, 32751; MetaNetX MNXR96693.
- choline [extracellular] + Na+ [extracellular] => choline [cytosol] + Na+ [cytosol]. MAR07734, encoded by SLC5A7. MetaNetX MNXR96707. Closed in the default model.
- choline [cytosol] <=> choline [mitochondria]. MAR08657, no gene assigned. Rhea 32754, 32751; MetaNetX MNXR96694.
- choline [cytosol] => choline [nucleus]. MAR08361, no gene assigned. Rhea 32754, 32751; MetaNetX MNXR96693. Closed in the default model.
- choline [cytosol] => choline [Golgi apparatus]. MAR08524, no gene assigned. Rhea 32754, 32751; MetaNetX MNXR96693. Closed in the default model.
- choline [cytosol] => choline [endoplasmic reticulum]. MAR08526, no gene assigned. Rhea 32754, 32751; MetaNetX MNXR96693. Closed in the default model.
- 2 chloride [extracellular] + H2O [cytosol] => 2 chloride [cytosol] + H2O [extracellular]. Chloride Transport via Hydroxide Antiport (2:1) (EC 2.7.3.2), encoded by SLC26A6. PMID 12759755. MetaNetX MNXR96768.
- chloride [extracellular] + Na+ [extracellular] + taurine [extracellular] => chloride [cytosol] + Na+ [cytosol] + taurine [cytosol]. Neurotransmitter:Sodium Symporter (Nss) Tcdb:2.A.22.3.3 (EC 2.3.1.86), encoded by SLC6A6. PMID 12719981.
- taurine [cytosol] <=> taurine [peroxisome]. MAR04986, encoded by SLC6A6. MetaNetX MNXR104733.
- Na+ [cytosol] + taurine [cytosol] <=> Na+ [peroxisome] + taurine [peroxisome]. MAR05452, encoded by SLC6A6. MetaNetX MNXR104735.
- taurine [cytosol] => taurine [extracellular]. Secretion of Taurine, no gene assigned. PMID 14992263. MetaNetX MNXR104733.
- 2 Na+ [extracellular] + taurine [extracellular] => 2 Na+ [cytosol] + taurine [cytosol]. MAR05451, encoded by SLC6A6.
- H+ [extracellular] + taurine [extracellular] => H+ [cytosol] + taurine [cytosol]. Transport of Taurine by Pat1, encoded by SLC36A1. PMID 19074966, 18195088, 18400692, 15345686, 17123464, 11416204. MetaNetX MNXR104731.
- chloride [extracellular] + 2 Na+ [extracellular] + guanidinoacetate [extracellular] => chloride [cytosol] + guanidinoacetate [cytosol] + 2 Na+ [cytosol]. Transport of Guanidinoacetic Acid, no gene assigned. Closed in the default model.
- guanidinoacetate [extracellular] <=> guanidinoacetate [cytosol]. Transport of Guanidinoacetic Acid, no gene assigned.
- chloride [extracellular] + 2 Na+ [extracellular] + 3-ureidopropionate [extracellular] => 3-ureidopropionate [cytosol] + chloride [cytosol] + 2 Na+ [cytosol]. Transport of 3-Ureidopropionate, no gene assigned. Closed in the default model.
- L-cysteate [cytosol] => L-cysteate [mitochondria]. Transport of L-Cysteate, Diffusion, no gene assigned. Closed in the default model.
- L-carnitine [cytosol] + linoleic-carnitine [peroxisome] => L-carnitine [peroxisome] + linoleic-carnitine [cytosol]. Facilitated Diffusion, no gene assigned. PMID 14598172, 1735445, 18406340, 1988962, 2351134, 2355017, 6361812, 7892212, 8132483. MetaNetX MNXR105419. Closed in the default model.
- linoleic-carnitine [cytosol] + Na+ [cytosol] => Na+ [extracellular] + linoleic-carnitine [extracellular]. Transport of Linoleyl Carnitine, Sodium Symport (EC 3.1.1.4), no gene assigned. Closed in the default model.
- linoleic-carnitine [cytosol] <=> linoleic-carnitine [extracellular]. Transport of Linoleyl Carnitine, Diffusion, no gene assigned.
- linoleic-carnitine [extracellular] => linoleic-carnitine [cytosol]. Transport of Linoleyl Carnitine, no gene assigned. Closed in the default model.
- L-carnitine [cytosol] + arachidonyl-carnitine [peroxisome] => arachidonyl-carnitine [cytosol] + L-carnitine [peroxisome]. Facilitated Diffusion, no gene assigned. PMID 14598172, 1735445, 18406340, 1988962, 2351134, 2355017, 6361812, 7892212, 8132483. MetaNetX MNXR105421. Closed in the default model.
- gamma-linolenate [endoplasmic reticulum] + L-carnitine [cytosol] => gamma-linolenate [cytosol] + L-carnitine [endoplasmic reticulum]. Utilized Transport, no gene assigned. PMID 17466261. MetaNetX MNXR106322. Closed in the default model.
- ATP [cytosol] + gamma-linolenate [cytosol] + H2O [cytosol] => ADP [cytosol] + gamma-linolenate [extracellular] + H+ [cytosol] + Pi [cytosol]. MAR00403, encoded by ABCA1. PMID 16858612. MetaNetX MNXR105492.
- gamma-linolenate [extracellular] => gamma-linolenate [cytosol]. MAR00400, encoded by SLC27A6 or FABP3 or SLC27A1 or CD36 or SLC27A3 or FABP2 or FABP1 or FABP7 or FABP5 or SLC27A4 or FABP6 or FABP4 or FABP12 or FABP9. PMID 12883891, 12856180, 11023036, 1554704, 18021224, 4553030, 793184, 8725559, 8781017, 12739169. MetaNetX MNXR101114. Closed in the default model.
- L-carnitine [endoplasmic reticulum] + oleate [cytosol] => L-carnitine [cytosol] + oleate [endoplasmic reticulum]. Utilized Transport, no gene assigned. PMID 17466261. MetaNetX MNXR106319. Closed in the default model.
- L-carnitine [cytosol] + linolenate [endoplasmic reticulum] => L-carnitine [endoplasmic reticulum] + linolenate [cytosol]. Utilized Transport, no gene assigned. PMID 17466261. MetaNetX MNXR106323. Closed in the default model.
- L-carnitine [endoplasmic reticulum] + stearidonic acid [cytosol] => L-carnitine [cytosol] + stearidonic acid [endoplasmic reticulum]. Utilized Transport, no gene assigned. PMID 17466261. MetaNetX MNXR106320. Closed in the default model.
- dihomo-gamma-linolenate [endoplasmic reticulum] + L-carnitine [cytosol] => dihomo-gamma-linolenate [cytosol] + L-carnitine [endoplasmic reticulum]. Utilized Transport, no gene assigned. PMID 17466261. MetaNetX MNXR106325. Closed in the default model.
- ATP [cytosol] + dihomo-gamma-linolenate [cytosol] + H2O [cytosol] => ADP [cytosol] + dihomo-gamma-linolenate [extracellular] + H+ [cytosol] + Pi [cytosol]. MAR00407, encoded by ABCA1. PMID 16858612. MetaNetX MNXR105496. Closed in the default model.
- dihomo-gamma-linolenate [extracellular] => dihomo-gamma-linolenate [cytosol]. MAR00404, encoded by SLC27A6 or FABP3 or SLC27A1 or CD36 or SLC27A3 or FABP2 or FABP1 or FABP7 or FABP5 or SLC27A4 or FABP6 or FABP4 or FABP12 or FABP9. PMID 12856180, 12883891, 11023036, 1554704, 18021224, 4553030, 793184, 8725559, 8781017, 12739169.
- L-carnitine [endoplasmic reticulum] + linoleate [cytosol] => L-carnitine [cytosol] + linoleate [endoplasmic reticulum]. Utilized Transport, no gene assigned. PMID 17466261. MetaNetX MNXR106321. Closed in the default model.
- L-carnitine [extracellular] + palmitolate [cytosol] <=> L-carnitine [cytosol] + palmitolate [extracellular]. Transport of Hexadecenoate (N-C16:1) via Carnitine Antiport (EC 2.7.8.27), no gene assigned. PMID 22041191.
- palmitolate [extracellular] => palmitolate [cytosol]. MAR00225, encoded by SLC27A6 or FABP3 or SLC27A1 or CD36 or SLC27A3 or FABP2 or FABP1 or FABP7 or FABP5 or SLC27A4 or FABP6 or FABP4 or FABP12 or FABP9. PMID 12856180, 12883891, 11023036, 1554704, 18021224, 4553030, 793184, 8725559, 8781017, 12739169. MetaNetX MNXR99102. Closed in the default model.
- ATP [cytosol] + H2O [cytosol] + palmitolate [cytosol] => ADP [cytosol] + H+ [cytosol] + palmitolate [extracellular] + Pi [cytosol]. MAR00231, encoded by ABCA1. PMID 16858612. MetaNetX MNXR105495. Closed in the default model.
- L-carnitine [endoplasmic reticulum] + palmitolate [cytosol] => L-carnitine [cytosol] + palmitolate [endoplasmic reticulum]. Utilized Transport, no gene assigned. PMID 17466261. MetaNetX MNXR106324. Closed in the default model.
- ATP [cytosol] + H2O [cytosol] + linolenate [cytosol] => ADP [cytosol] + H+ [cytosol] + linolenate [extracellular] + Pi [cytosol]. MAR00351, encoded by ABCA1. PMID 16858612. MetaNetX MNXR105493. Closed in the default model.
- linolenate [extracellular] => linolenate [cytosol]. MAR00348, encoded by SLC27A6 or FABP3 or SLC27A1 or CD36 or SLC27A3 or FABP2 or FABP1 or FABP7 or FABP5 or SLC27A4 or FABP6 or FABP4 or FABP12 or FABP9. PMID 12883891, 12856180, 11023036, 1554704, 18021224, 4553030, 793184, 8725559, 8781017, 12739169. MetaNetX MNXR101110.
- 2 oleate [cytosol] <=> 2 oleate [endoplasmic reticulum]. Transport of Octadecenoyl Coeznyme A into the Enterocytes, encoded by FABP1. PMID 9555061, 18511927, 9054409, 9082452, 19019918. MetaNetX MNXR102145.
- palmitate [endoplasmic reticulum] => palmitate [cytosol]. Palmitate Er Export, no gene assigned. MetaNetX MNXR99101. Closed in the default model.
- ATP [cytosol] + H2O [cytosol] + palmitate [cytosol] => ADP [cytosol] + H+ [cytosol] + palmitate [extracellular] + Pi [cytosol]. MAR00224, encoded by ABCA1. PMID 16858612. MetaNetX MNXR105487.
- palmitate [extracellular] => palmitate [cytosol]. MAR00216, encoded by SLC27A6 or FABP3 or SLC27A1 or CD36 or SLC27A3 or FABP2 or FABP1 or FABP7 or FABP5 or SLC27A4 or FABP6 or FABP4 or FABP12 or FABP9. PMID 12883891, 12856180, 11023036, 1554704, 18021224, 4553030, 793184, 8725559, 8781017, 12739169. MetaNetX MNXR99101. Closed in the default model.
- ATP [cytosol] + H2O [cytosol] + palmitate [cytosol] => ADP [cytosol] + H+ [cytosol] + palmitate [peroxisome] + Pi [cytosol]. ATP-Binding Cassette (ABC) Tcdb:3.A.1.203.3, encoded by ABCD1. PMID 18619829. MetaNetX MNXR105487. Closed in the default model.
- palmitate [peroxisome] => palmitate [cytosol]. MAR09678, no gene assigned. Closed in the default model.
- Na+ [extracellular] + palmitate [extracellular] => Na+ [cytosol] + palmitate [cytosol]. MAR08939 (EC 6.2.1.-), encoded by SLC27A6 or SLC27A1 or SLC27A3 or SLC27A4. MetaNetX MNXR99452.
- ATP [cytosol] + CoA [cytosol] + palmitate [extracellular] => AMP [cytosol] + palmitoyl-CoA [cytosol] + PPi [cytosol]. Transport of Hexadecanoate, encoded by SLC27A4. PMID 10518211, 20086080, 12856180, 26635907. MetaNetX MNXR102341.
- ATP [cytosol] + H2O [cytosol] + palmitoyl-CoA [cytosol] => ADP [cytosol] + H+ [cytosol] + palmitoyl-CoA [peroxisome] + Pi [cytosol]. MAR03011, encoded by IDH3G or PDZD4 or ABCD1 or SLC6A8 or PNCK or DUSP9 or SSR4 or SRPK3 or BCAP31 or PLXNB3 or L1CAM. PMID 18619829. Closed in the default model.
- palmitoyl-CoA [cytosol] => palmitoyl-CoA [peroxisome]. Fatty Acid Intracellular Transport, no gene assigned. MetaNetX MNXR103046. Closed in the default model.
- 2 palmitoyl-CoA [cytosol] <=> 2 palmitoyl-CoA [endoplasmic reticulum]. Transport of Palmitoyl Coenzyme A, encoded by FABP1. PMID 9555061, 18511927, 9054409, 9082452, 19019918. MetaNetX MNXR103046.
- arachidonate [extracellular] + glutathionyl-leukotriene C4 [cytosol] + HCO3- [cytosol] => arachidonate [cytosol] + glutathionyl-leukotriene C4 [extracellular] + HCO3- [extracellular]. MAR06123, encoded by SLCO1B1. PMID 14579113, 11076396. MetaNetX MNXR106115. Closed in the default model.
- arachidonate [extracellular] + HCO3- [cytosol] + S-glutathionyl-2-4-dinitrobenzene [cytosol] => arachidonate [cytosol] + HCO3- [extracellular] + S-glutathionyl-2-4-dinitrobenzene [extracellular]. MAR06124, encoded by SLCO1B1. PMID 14579113, 11076396. MetaNetX MNXR106116. Closed in the default model.
- arachidonate [extracellular] + HCO3- [cytosol] + S-glutathionyl-ethacrynic acid [cytosol] => arachidonate [cytosol] + HCO3- [extracellular] + S-glutathionyl-ethacrynic acid [extracellular]. MAR06125, encoded by SLCO1B1. PMID 14579113, 11076396. MetaNetX MNXR106117. Closed in the default model.
- arachidonate [extracellular] + Na+ [extracellular] => arachidonate [cytosol] + Na+ [cytosol]. MAR08943 (EC 6.2.1.-), encoded by SLC27A6 or SLC27A1 or SLC27A3 or SLC27A4. MetaNetX MNXR99456.
- arachidonate [extracellular] + ATP [cytosol] + CoA [cytosol] => AMP [cytosol] + arachidonyl-CoA [cytosol] + PPi [cytosol]. Arachidonate (N-C18:1) Transport by FATP, encoded by SLC27A1 or SLC27A4.
- arachidonyl-CoA [cytosol] + ATP [cytosol] + H2O [cytosol] => ADP [cytosol] + arachidonyl-CoA [peroxisome] + H+ [cytosol] + Pi [cytosol]. MAR03014, encoded by IDH3G or PDZD4 or ABCD1 or SLC6A8 or PNCK or DUSP9 or SSR4 or SRPK3 or BCAP31 or PLXNB3 or L1CAM. PMID 18619829. MetaNetX MNXR106315. Closed in the default model.
- arachidonyl-CoA [cytosol] <=> arachidonyl-CoA [peroxisome]. Fatty Acid Intracellular Transport (EC 2.3.1.21), no gene assigned. MetaNetX MNXR95917.
- taurocholate [peroxisome] <=> taurocholate [cytosol]. Bile Acid Intracellular Transport (EC 3.2.1.26), no gene assigned. MetaNetX MNXR104745.
- Pi [mitochondria] + succinate [cytosol] => Pi [cytosol] + succinate [mitochondria]. MAR04862, encoded by SLC25A10. PMID 14598172, 10585886, 4424886, 4441366, 5099217, 8329439. MetaNetX MNXR104626.
- succinate [cytosol] <=> succinate [peroxisome]. MAR06987, no gene assigned.
- dehydroepiandrosterone sulfate [cytosol] <=> dehydroepiandrosterone sulfate [endoplasmic reticulum]. MAR07951, no gene assigned. MetaNetX MNXR97401.
- ATP [cytosol] + dehydroepiandrosterone sulfate [cytosol] + H2O [cytosol] => ADP [cytosol] + dehydroepiandrosterone sulfate [extracellular] + H+ [cytosol] + Pi [cytosol]. Dhea Transport by ABCa11, encoded by ABCC11. Closed in the default model.
- dehydroepiandrosterone sulfate [extracellular] + glutathionyl-leukotriene C4 [cytosol] + HCO3- [cytosol] => dehydroepiandrosterone sulfate [cytosol] + glutathionyl-leukotriene C4 [extracellular] + HCO3- [extracellular]. MAR06133, encoded by SLCO1B1. PMID 14579113, 11076396. MetaNetX MNXR106124. Closed in the default model.
- dehydroepiandrosterone sulfate [extracellular] + HCO3- [cytosol] + S-glutathionyl-2-4-dinitrobenzene [cytosol] => dehydroepiandrosterone sulfate [cytosol] + HCO3- [extracellular] + S-glutathionyl-2-4-dinitrobenzene [extracellular]. MAR06134, encoded by SLCO1B1. PMID 14579113, 11076396. MetaNetX MNXR106125. Closed in the default model.
- dehydroepiandrosterone sulfate [extracellular] + HCO3- [cytosol] + S-glutathionyl-ethacrynic acid [cytosol] => dehydroepiandrosterone sulfate [cytosol] + HCO3- [extracellular] + S-glutathionyl-ethacrynic acid [extracellular]. MAR06135, encoded by SLCO1B1. PMID 14579113, 11076396. MetaNetX MNXR106126. Closed in the default model.
- dehydroepiandrosterone sulfate [extracellular] => dehydroepiandrosterone sulfate [cytosol]. MAR06249, encoded by ABCC11 or SLCO2B1. PMID 12883891, 12856180, 11023036, 1554704, 18021224, 4553030, 793184, 8725559, 8781017, 12739169. MetaNetX MNXR97397.
- dehydroepiandrosterone sulfate [extracellular] + HCO3- [cytosol] => dehydroepiandrosterone sulfate [cytosol] + HCO3- [extracellular]. MAR08847, encoded by SLCO1A2 or SLCO1B3 or SLCO1B1 or SLCO2B1. MetaNetX MNXR97398. Closed in the default model.
- acetate [cytosol] => acetate [mitochondria]. MAR05292, encoded by SLC16A12 or SLC16A9 or SLC16A13. PMID 11004451, 911815. Rhea 27817, 27814; MetaNetX MNXR95429. Closed in the default model.
- acetate [cytosol] + H+ [cytosol] <=> acetate [mitochondria] + H+ [mitochondria]. Acetate Mitochondrial Transport via Proton Symport (EC 2.1.1.4), no gene assigned. PMID 10198029, 15755952. MetaNetX MNXR95429.
- acetate [peroxisome] <=> acetate [cytosol]. MAR09679, no gene assigned. Rhea 27817, 27814.
- acetate [cytosol] <=> acetate [Golgi apparatus]. MAR08496, encoded by SLC16A12 or SLC16A9 or SLC16A13. Rhea 27817, 27814; MetaNetX MNXR95431.
- Na+ [extracellular] + pyruvate [extracellular] => Na+ [cytosol] + pyruvate [cytosol]. Pyruvate Transport by Smct1, encoded by SLC5A8. Closed in the default model.
- acetoacetate [cytosol] <=> acetoacetate [peroxisome]. Acetoacetate Intracellular Transport Unknown Mechanism (EC 2.3.1.16), no gene assigned. Rhea 29754, 29751; MetaNetX MNXR95208.
- (R)-3-hydroxybutanoate [cytosol] + H+ [cytosol] => (R)-3-hydroxybutanoate [mitochondria] + H+ [mitochondria]. MAR05016, encoded by SLC16A1. PMID 12739169, 18305372. MetaNetX MNXR96249.
- (R)-3-hydroxybutanoate [mitochondria] + H+ [inner mitochondria] => (R)-3-hydroxybutanoate [cytosol] + H+ [mitochondria]. MAR05015, no gene assigned. MetaNetX MNXR96249.
- L-2-aminoadipate [extracellular] <=> L-2-aminoadipate [cytosol]. Transport of L-2-Aminoadipate, no gene assigned.
- ATP [cytosol] + GSH [cytosol] + H2O [cytosol] => ADP [cytosol] + GSH [extracellular] + H+ [cytosol] + Pi [cytosol]. MAR05442, encoded by ABCC5. Rhea 29788, 29787; MetaNetX MNXR100447.
- GSH [cytosol] + Pi [mitochondria] => GSH [mitochondria] + Pi [cytosol]. MAR04940, encoded by SLC25A10. PMID 15845418, 16600197, 9639574. MetaNetX MNXR105402.
- GSH [cytosol] => GSH [peroxisome]. MAR09014, no gene assigned.
- GSH [cytosol] <=> GSH [endoplasmic reticulum]. MAR01035, no gene assigned. MetaNetX MNXR100449.
- GSH [cytosol] => GSH [extracellular]. Utilized Transport (EC 1.8.1.9), no gene assigned. PMID 15845416. MetaNetX MNXR100449. Closed in the default model.
- ATP [cytosol] + glutathionyl-leukotriene C4 [cytosol] + H2O [cytosol] => ADP [cytosol] + glutathionyl-leukotriene C4 [extracellular] + H+ [cytosol] + Pi [cytosol]. MAR05443, encoded by ABCC5. MetaNetX MNXR105501.
- glutathionyl-leukotriene C4 [cytosol] + HCO3- [cytosol] + thromboxane B2 [extracellular] => glutathionyl-leukotriene C4 [extracellular] + HCO3- [extracellular] + thromboxane B2 [cytosol]. MAR06145, encoded by SLCO1B1. PMID 14579113, 11076396. MetaNetX MNXR106136. Closed in the default model.
- thromboxane B2 [cytosol] => thromboxane B2 [extracellular]. MAR06253, encoded by SLC22A10. PMID 12883891, 12856180, 11023036, 1554704, 18021224, 4553030, 793184, 8725559, 8781017, 12739169. Rhea 50995, 50992; MetaNetX MNXR106236. Closed in the default model.
- HCO3- [cytosol] + S-glutathionyl-2-4-dinitrobenzene [cytosol] + thromboxane B2 [extracellular] => HCO3- [extracellular] + S-glutathionyl-2-4-dinitrobenzene [extracellular] + thromboxane B2 [cytosol]. MAR06146, encoded by SLCO1B1. PMID 14579113, 11076396. MetaNetX MNXR106137. Closed in the default model.
- thromboxane B2 [cytosol] => thromboxane B2 [endoplasmic reticulum]. Transport of Thromboxane B2, no gene assigned. Rhea 50995, 50992; MetaNetX MNXR106236. Closed in the default model.
- ATP [cytosol] + H2O [cytosol] + thromboxane B2 [cytosol] => ADP [cytosol] + H+ [cytosol] + Pi [cytosol] + thromboxane B2 [extracellular]. Transport of Thromboxane B2, no gene assigned. PMID 15070098. MetaNetX MNXR163125. Closed in the default model.
- HCO3- [cytosol] + S-glutathionyl-ethacrynic acid [cytosol] + thromboxane B2 [extracellular] => HCO3- [extracellular] + S-glutathionyl-ethacrynic acid [extracellular] + thromboxane B2 [cytosol]. MAR06147, encoded by SLCO1B1. PMID 14579113, 11076396. MetaNetX MNXR106138. Closed in the default model.
- glutathionyl-leukotriene C4 [cytosol] + HCO3- [cytosol] + prostaglandin D2 [extracellular] => glutathionyl-leukotriene C4 [extracellular] + HCO3- [extracellular] + prostaglandin D2 [cytosol]. MAR06184, encoded by SLCO1B1. PMID 14579113, 11076396. MetaNetX MNXR106175. Closed in the default model.
- glutathionyl-leukotriene C4 [cytosol] + HCO3- [cytosol] + prostaglandin F2alpha [extracellular] => glutathionyl-leukotriene C4 [extracellular] + HCO3- [extracellular] + prostaglandin F2alpha [cytosol]. MAR06199, encoded by SLCO1B1. PMID 14579113, 11076396. MetaNetX MNXR106190. Closed in the default model.
- glutathionyl-leukotriene C4 [cytosol] + HCO3- [cytosol] + Chenodeoxycholate [extracellular] => glutathionyl-leukotriene C4 [extracellular] + HCO3- [extracellular] + Chenodeoxycholate [cytosol]. Resistance-Nodulation-Cell Division (Rnd) Tcdb:2.A.60.1.14, encoded by SLCO1A2. PMID 11076394, 11076396, 14579113. MetaNetX MNXR106054. Closed in the default model.
- ATP [cytosol] + H2O [cytosol] + Chenodeoxycholate [cytosol] => ADP [cytosol] + H+ [cytosol] + Pi [cytosol] + Chenodeoxycholate [extracellular]. ATP-Binding Cassette (ABC) Tcdb:3.A.1.208.2, encoded by ABCC2. PMID 14716480, 15209530, 15297262. MetaNetX MNXR105414. Closed in the default model.
- 2 Na+ [extracellular] + Chenodeoxycholate [extracellular] => 2 Na+ [cytosol] + Chenodeoxycholate [cytosol]. Glycoside-Pentoside-Hexuronide (Gph):Cation Symporter Tcdb:2.A.28.1.1, encoded by SLC10A1. PMID 11076396, 11819755, 17404808, 6384004. MetaNetX MNXR105478. Closed in the default model.
- Chenodeoxycholate [cytosol] => Chenodeoxycholate [endoplasmic reticulum]. Facilitated Diffusion, no gene assigned. PMID 15975683. MetaNetX MNXR105415. Closed in the default model.
- PAPS + Chenodeoxycholate => H+ + PAP + sulfochenodeoxycholate in the cytosol. Formation of Sulfochenodeoxycholate, encoded by SULT2A1. PMID 19131563, 16949895. Closed in the default model.
- HCO3- [cytosol] + S-glutathionyl-2-4-dinitrobenzene [cytosol] + Chenodeoxycholate [extracellular] => HCO3- [extracellular] + S-glutathionyl-2-4-dinitrobenzene [extracellular] + Chenodeoxycholate [cytosol]. Resistance-Nodulation-Cell Division (Rnd) Tcdb:2.A.60.1.14, encoded by SLCO1A2. PMID 11076394, 11076396, 14579113. MetaNetX MNXR106055. Closed in the default model.
- HCO3- [cytosol] + S-glutathionyl-ethacrynic acid [cytosol] + Chenodeoxycholate [extracellular] => HCO3- [extracellular] + S-glutathionyl-ethacrynic acid [extracellular] + Chenodeoxycholate [cytosol]. Resistance-Nodulation-Cell Division (Rnd) Tcdb:2.A.60.1.14, encoded by SLCO1A2. PMID 11076394, 11076396, 14579113. MetaNetX MNXR106056.
- estrone 3-sulfate [extracellular] + HCO3- [cytosol] + S-glutathionyl-2-4-dinitrobenzene [cytosol] => estrone 3-sulfate [cytosol] + HCO3- [extracellular] + S-glutathionyl-2-4-dinitrobenzene [extracellular]. MAR06131, encoded by SLCO1B1. PMID 14579113, 11076396. MetaNetX MNXR106122. Closed in the default model.
- estrone 3-sulfate [extracellular] + HCO3- [cytosol] + S-glutathionyl-ethacrynic acid [cytosol] => estrone 3-sulfate [cytosol] + HCO3- [extracellular] + S-glutathionyl-ethacrynic acid [extracellular]. MAR06132, encoded by SLCO1B1. PMID 14579113, 11076396. MetaNetX MNXR106123. Closed in the default model.
- estrone 3-sulfate [extracellular] => estrone 3-sulfate [cytosol]. MAR06248, encoded by SLCO2B1. PMID 12883891, 12856180, 11023036, 1554704, 18021224, 4553030, 793184, 8725559, 8781017, 12739169. MetaNetX MNXR106234.
- estrone 3-sulfate [extracellular] + 2 Na+ [extracellular] => estrone 3-sulfate [cytosol] + 2 Na+ [cytosol]. MAR07946, encoded by SLC10A1 or SLC10A2. MetaNetX MNXR97964. Closed in the default model.
- ATP [cytosol] + estrone 3-sulfate [extracellular] + H2O [cytosol] => ADP [cytosol] + estrone 3-sulfate [cytosol] + H+ [cytosol] + Pi [cytosol]. Estrone-Sulphate Transport by ABCa8, encoded by ABCA8. Rhea 65957, 65956. Closed in the default model.
- dopamine [extracellular] + 2 Na+ [extracellular] => dopamine [cytosol] + 2 Na+ [cytosol]. MAR06733, encoded by SLC6A2 or SLC6A3. Closed in the default model.
- dopamine [extracellular] + Na+ [extracellular] => dopamine [cytosol] + Na+ [cytosol]. MAR09614, encoded by SLC6A3. Closed in the default model.
- dopamine [extracellular] + H+ [extracellular] => dopamine [cytosol] + H+ [cytosol]. Dopa Transport by Ent4, encoded by SLC29A4. Closed in the default model.
- bilirubin-bisglucuronoside [extracellular] + HCO3- [cytosol] + S-glutathionyl-ethacrynic acid [cytosol] => bilirubin-bisglucuronoside [cytosol] + HCO3- [extracellular] + S-glutathionyl-ethacrynic acid [extracellular]. MAR06138, encoded by SLCO1B1. PMID 14579113, 11076396. MetaNetX MNXR106129. Closed in the default model.
- bilirubin-bisglucuronoside [extracellular] + HCO3- [cytosol] => bilirubin-bisglucuronoside [cytosol] + HCO3- [extracellular]. MAR08631, encoded by SLCO1B1. MetaNetX MNXR96251. Closed in the default model.
- cholate [extracellular] + 2 Na+ [extracellular] => cholate [cytosol] + 2 Na+ [cytosol]. MAR08660, encoded by SLC10A1 or SLC10A2. MetaNetX MNXR96696. Closed in the default model.
- cholate [mitochondria] => cholate [cytosol]. MAR01666 (EC 6.2.1.7), encoded by SLC27A5 or SLC27A2. PMID 12543708. MetaNetX MNXR125298.
- 5beta-cholestane-3alpha,7alpha-diol [cytosol] => 5beta-cholestane-3alpha,7alpha-diol [mitochondria]. MAR01679, no gene assigned. PMID 12543708. MetaNetX MNXR105426, MNXR125301. Closed in the default model.
- 3alpha,7alpha-dihydroxy-5beta-cholestanate [cytosol] => 3alpha,7alpha-dihydroxy-5beta-cholestanate [mitochondria]. MAR01694 (EC 2.3.1.176, 2.3.1.16), encoded by ACAA1 or HADHB or MYO5B or ACAA2. PMID 12543708. MetaNetX MNXR125300. Closed in the default model.
- 3alpha,7alpha-dihydroxy-5beta-cholestanate [mitochondria] => 3alpha,7alpha-dihydroxy-5beta-cholestanate [peroxisome]. Lipid, Flip-Flop Intracellular Transport (EC 4.1.1.34), no gene assigned. PMID 12840657. MetaNetX MNXR97377. Closed in the default model.
- 3alpha,7alpha-dihydroxy-5beta-cholestanate [cytosol] <=> 3alpha,7alpha-dihydroxy-5beta-cholestanate [endoplasmic reticulum]. MAR01695, no gene assigned. PMID 12543708. MetaNetX MNXR97377.
- 3alpha,7alpha-dihydroxy-5beta-cholestanate [cytosol] + ATP [cytosol] + H2O [cytosol] => 3alpha,7alpha-dihydroxy-5beta-cholestanate [peroxisome] + ADP [cytosol] + H+ [cytosol] + Pi [cytosol]. MAR01696, encoded by ABCD3. PMID 17173541. MetaNetX MNXR106327.
- 25(R)DHCA-CoA [cytosol] <=> 25(R)DHCA-CoA [peroxisome]. MAR01701, no gene assigned. PMID 12543708. MetaNetX MNXR105428, MNXR125299.
- 25(R)DHCA-CoA [endoplasmic reticulum] + 2 ATP [endoplasmic reticulum] + 2 H2O [endoplasmic reticulum] => 25(R)DHCA-CoA [peroxisome] + 2 ADP [endoplasmic reticulum] + 2 H+ [endoplasmic reticulum] + 2 Pi [endoplasmic reticulum]. MAR01702, no gene assigned. PMID 12543708, 17034878. MetaNetX MNXR105423. Closed in the default model.
- chenodeoxycholoyl-CoA [cytosol] <=> chenodeoxycholoyl-CoA [peroxisome]. MAR01717, no gene assigned. PMID 10884298, 6469982. MetaNetX MNXR105425.
- chenodeoxycholoyl-CoA [cytosol] <=> chenodeoxycholoyl-CoA [endoplasmic reticulum]. MAR01725, no gene assigned. PMID 10884298, 6469982. MetaNetX MNXR105425.
- 5beta-cholestan-3alpha,7alpha,12alpha,24(S)-tetrol [cytosol] => 5beta-cholestan-3alpha,7alpha,12alpha,24(S)-tetrol [mitochondria]. MAR01744, no gene assigned. PMID 12543708. MetaNetX MNXR125307.
- 5beta-cholestan-3alpha,7alpha,24(S)-triol [cytosol] => 5beta-cholestan-3alpha,7alpha,24(S)-triol [mitochondria]. MAR01745, no gene assigned. PMID 12543708. MetaNetX MNXR125302.
- tetraHCA [mitochondria] => tetraHCA [cytosol]. MAR01752, no gene assigned. PMID 12543708. MetaNetX MNXR125303.
- 3,7,24THCA [mitochondria] => 3,7,24THCA [cytosol]. MAR01753, no gene assigned. PMID 12543708. MetaNetX MNXR125308.
- 25(R)TetraHCA-CoA [cytosol] => 25(R)TetraHCA-CoA [peroxisome]. MAR01758, no gene assigned. PMID 12543708. MetaNetX MNXR125305.
- 3,7,24THCA-CoA [cytosol] => 3,7,24THCA-CoA [peroxisome]. MAR01759, no gene assigned. PMID 12543708. MetaNetX MNXR125304.
- 27-hydroxycholesterol [cytosol] => 27-hydroxycholesterol [mitochondria]. MAR01764, no gene assigned. Closed in the default model.
- 5beta-cholestane-3alpha,7alpha,12alpha,26-tetrol [cytosol] => 5beta-cholestane-3alpha,7alpha,12alpha,26-tetrol [mitochondria]. MAR01772, no gene assigned. PMID 12543708. MetaNetX MNXR125311. Closed in the default model.